Transport reactions in Homo sapiens (part 5 of 22)
Subsystem of blankName (saracardoso/Metabolic_Models), a genome-scale metabolic model of Homo sapiens. It holds 4034 reactions and 586 genes.

621. MAR05484
   alanine [cytosol] + threonine [extracellular] -> alanine [extracellular] + threonine [cytosol]
   Genes: SLC7A5
   Evidence: PMID 14770309, 14770310 Closed in the default model.

622. MAR05611
   alanine [extracellular] + Na+ [extracellular] + proline [cytosol] -> alanine [cytosol] + Na+ [cytosol] + proline [extracellular]
   Genes: SLC7A6 or SLC7A5
   Evidence: PMID 14770309, 14770310 Closed in the default model.

623. MAR05485
   alanine [cytosol] + homoserine [extracellular] -> alanine [extracellular] + homoserine [cytosol]
   Genes: SLC7A5
   Evidence: PMID 14770309, 14770310 Closed in the default model.

624. MAR05612
   alanine [extracellular] + asparagine [cytosol] + Na+ [extracellular] -> alanine [cytosol] + asparagine [extracellular] + Na+ [cytosol]
   Genes: SLC7A6 or SLC1A5
   Evidence: PMID 14770309, 14770310

625. MAR05486
   alanine [cytosol] + isoleucine [extracellular] -> alanine [extracellular] + isoleucine [cytosol]
   Genes: SLC7A5
   Evidence: PMID 14770309, 14770310 Closed in the default model.

626. MAR05613
   alanine [extracellular] + Na+ [extracellular] + valine [cytosol] -> alanine [cytosol] + Na+ [cytosol] + valine [extracellular]
   Genes: SLC7A6 or SLC7A5
   Evidence: PMID 14770309, 14770310 Closed in the default model.

627. MAR05587
   alanine [cytosol] + glycine [extracellular] + Na+ [extracellular] -> alanine [extracellular] + glycine [cytosol] + Na+ [cytosol]
   Genes: SLC7A6 or SLC7A5
   Evidence: PMID 14770309, 14770310 Closed in the default model.

628. MAR05614
   alanine [extracellular] + Na+ [extracellular] + threonine [cytosol] -> alanine [cytosol] + Na+ [cytosol] + threonine [extracellular]
   Genes: SLC7A6 or SLC1A5 or SLC1A4
   Evidence: PMID 14770309, 14770310 Closed in the default model.

629. MAR05618
   alanine [cytosol] + glutamine [extracellular] + Na+ [extracellular] -> alanine [extracellular] + glutamine [cytosol] + Na+ [cytosol]
   Genes: SLC7A6 or SLC1A5
   Evidence: PMID 14770309, 14770310

630. MAR05615
   alanine [extracellular] + homoserine [cytosol] + Na+ [extracellular] -> alanine [cytosol] + homoserine [extracellular] + Na+ [cytosol]
   Genes: SLC7A6 or SLC7A5
   Evidence: PMID 14770309, 14770310 Closed in the default model.

631. MAR05633
   alanine [cytosol] + Na+ [extracellular] + serine [extracellular] -> alanine [extracellular] + Na+ [cytosol] + serine [cytosol]
   Genes: SLC7A6 or SLC1A5 or SLC1A4
   Evidence: PMID 14770309, 14770310 Closed in the default model.

632. MAR05616
   alanine [extracellular] + isoleucine [cytosol] + Na+ [extracellular] -> alanine [cytosol] + isoleucine [extracellular] + Na+ [cytosol]
   Genes: SLC7A6 or SLC7A5
   Evidence: PMID 14770309, 14770310 Closed in the default model.

633. MAR05648
   alanine [cytosol] + methionine [extracellular] + Na+ [extracellular] -> alanine [extracellular] + methionine [cytosol] + Na+ [cytosol]
   Genes: SLC7A6 or SLC7A5
   Evidence: PMID 14770309, 14770310 Closed in the default model.

634. MAR05832
   alanine [extracellular] + lysine [cytosol] + Na+ [extracellular] -> alanine [cytosol] + lysine [extracellular] + Na+ [cytosol]
   Genes: SLC7A6
   Evidence: PMID 14770309, 14770310 Closed in the default model.

635. MAR05663
   alanine [cytosol] + Na+ [extracellular] + tryptophan [extracellular] -> alanine [extracellular] + Na+ [cytosol] + tryptophan [cytosol]
   Genes: SLC7A6 or SLC7A5
   Evidence: PMID 14770309, 14770310 Closed in the default model.

636. MAR05833
   alanine [extracellular] + arginine [cytosol] + Na+ [extracellular] -> alanine [cytosol] + arginine [extracellular] + Na+ [cytosol]
   Genes: SLC7A6
   Evidence: PMID 14770309, 14770310 Closed in the default model.

637. MAR05678
   alanine [cytosol] + Na+ [extracellular] + phenylalanine [extracellular] -> alanine [extracellular] + Na+ [cytosol] + phenylalanine [cytosol]
   Genes: SLC7A6
   Evidence: PMID 14770309, 14770310 Closed in the default model.

638. MAR05834
   alanine [extracellular] + Na+ [extracellular] + ornithine [cytosol] -> alanine [cytosol] + Na+ [cytosol] + ornithine [extracellular]
   Genes: SLC7A6
   Evidence: PMID 14770309, 14770310 Closed in the default model.

639. MAR05693
   alanine [cytosol] + Na+ [extracellular] + tyrosine [extracellular] -> alanine [extracellular] + Na+ [cytosol] + tyrosine [cytosol]
   Genes: SLC7A6
   Evidence: PMID 14770309, 14770310 Closed in the default model.

640. MAR05835
   alanine [extracellular] + histidine [cytosol] + Na+ [extracellular] -> alanine [cytosol] + histidine [extracellular] + Na+ [cytosol]
   Genes: SLC7A6
   Evidence: PMID 14770309, 14770310 Closed in the default model.

641. MAR05708
   alanine [cytosol] + cysteine [extracellular] + Na+ [extracellular] -> alanine [extracellular] + cysteine [cytosol] + Na+ [cytosol]
   Genes: SLC7A6 or SLC1A5 or SLC1A4
   Evidence: PMID 14770309, 14770310 Closed in the default model.

642. MAR05836
   alanine [extracellular] + citrulline [cytosol] + Na+ [extracellular] -> alanine [cytosol] + citrulline [extracellular] + Na+ [cytosol]
   Genes: SLC7A6
   Evidence: PMID 14770309, 14770310

643. MAR05723
   alanine [cytosol] + leucine [extracellular] + Na+ [extracellular] -> alanine [extracellular] + leucine [cytosol] + Na+ [cytosol]
   Genes: SLC7A6
   Evidence: PMID 14770309, 14770310 Closed in the default model.

644. MAR06372
   alanine [extracellular] + H+ [extracellular] -> alanine [cytosol] + H+ [cytosol]
   Genes: SLC36A1 or SLC36A4 or SLC36A3 or SLC36A2
   Evidence: PMID 12748860 Closed in the default model.

645. MAR05738
   alanine [cytosol] + Na+ [extracellular] + proline [extracellular] -> alanine [extracellular] + Na+ [cytosol] + proline [cytosol]
   Genes: SLC7A6
   Evidence: PMID 14770309, 14770310 Closed in the default model.

646. MAR09605
   alanine [extracellular] + H+ [cytosol] + Na+ [extracellular] -> alanine [cytosol] + H+ [extracellular] + Na+ [cytosol]
   Genes: SLC38A5 Closed in the default model.

647. MAR05753
   alanine [cytosol] + asparagine [extracellular] + Na+ [extracellular] -> alanine [extracellular] + asparagine [cytosol] + Na+ [cytosol]
   Genes: SLC7A6 or SLC1A5
   Evidence: PMID 14770309, 14770310

648. Transport of Alanine by Y+Lat1 Or Y+Lat2 with Symporter of H (MAR06863)
   alanine [extracellular] + arginine [cytosol] + H+ [extracellular] -> alanine [cytosol] + arginine [extracellular] + H+ [cytosol]
   Genes: (SLC7A6 and SLC3A2) or (SLC7A7 and SLC3A2)
   Evidence: PMID 11546643, 18195088

649. MAR05768
   alanine [cytosol] + Na+ [extracellular] + valine [extracellular] -> alanine [extracellular] + Na+ [cytosol] + valine [cytosol]
   Genes: SLC7A6
   Evidence: PMID 14770309, 14770310 Closed in the default model.

650. Transport of Hydroxy-Proline (MAR07753)
   alanine [extracellular] + Na+ [extracellular] + trans-4-hydroxy-L-proline [cytosol] -> alanine [cytosol] + Na+ [cytosol] + trans-4-hydroxy-L-proline [extracellular]
   Genes: SLC1A4
   Evidence: PMID 14502423, 17475673 Closed in the default model.

651. MAR05783
   alanine [cytosol] + Na+ [extracellular] + threonine [extracellular] -> alanine [extracellular] + Na+ [cytosol] + threonine [cytosol]
   Genes: SLC7A6 or SLC1A5 or SLC1A4
   Evidence: PMID 14770309, 14770310 Closed in the default model.

652. Alanine Transport by B0At3 (MAR09869)
   alanine [extracellular] + chloride [extracellular] + Na+ [extracellular] -> alanine [cytosol] + chloride [cytosol] + Na+ [cytosol]
   Genes: CLTRN and SLC6A18 Closed in the default model.

653. MAR05798
   alanine [cytosol] + homoserine [extracellular] + Na+ [extracellular] -> alanine [extracellular] + homoserine [cytosol] + Na+ [cytosol]
   Genes: SLC7A6
   Evidence: PMID 14770309, 14770310 Closed in the default model.

654. MAR05441
   homoserine [cytosol] <-> homoserine [extracellular]
   Genes: SLC43A1
   Evidence: PMID 12930836, 16288981, 911815, 10049700, 10574970, 11389679, 11557028, 11564694, 12824232, 14574404

655. MAR05471
   glycine [cytosol] + homoserine [extracellular] -> glycine [extracellular] + homoserine [cytosol]
   Genes: SLC7A5
   Evidence: PMID 14770309, 14770310 Closed in the default model.

656. MAR05076
   glycine [extracellular] -> glycine [cytosol]
   Genes: (SLC7A8 and SLC3A2) or SLC7A2 or SLC7A5 or SLC36A1 or SLC7A10 or SLC7A1 or SLC43A1 or SLC7A7 or SLC6A18 or SLC7A3 or SLC43A2
   Evidence: PMID 12930836, 16288981, 911815, 10049700, 10574970, 11389679, 11557028, 11564694, 12824232, 14574404 Closed in the default model.

657. MAR05460
   glycine [cytosol] + serine [extracellular] <-> glycine [extracellular] + serine [cytosol]
   Genes: SLC7A5 or SLC7A10 or SLC3A2
   Evidence: PMID 14770309, 14770310

658. MAR05320
   glycine [extracellular] + Na+ [extracellular] -> glycine [cytosol] + Na+ [cytosol]
   Genes: SLC38A1 or SLC38A2 or SLC38A4 or SLC6A19 or SLC6A14
   Evidence: PMID 12845534, 10823827, 11452978, 15632147 Closed in the default model.

659. MAR05461
   glycine [cytosol] + methionine [extracellular] -> glycine [extracellular] + methionine [cytosol]
   Genes: SLC7A5
   Evidence: PMID 14770309, 14770310 Closed in the default model.

660. MAR05459
   glutamine [cytosol] + glycine [extracellular] -> glutamine [extracellular] + glycine [cytosol]
   Genes: SLC7A5
   Evidence: PMID 14770309, 14770310 Closed in the default model.

661. MAR05308
   glutamine [extracellular] + Na+ [extracellular] -> glutamine [cytosol] + Na+ [cytosol]
   Genes: SLC6A15 or SLC1A5 or SLC38A1 or SLC38A2 or SLC38A4 or SLC6A19 or SLC6A14
   Evidence: PMID 12845534, 10823827, 11452978, 15632147 Closed in the default model.

662. MAR05078
   glutamine [cytosol] -> glutamine [extracellular]
   Genes: (SLC7A8 and SLC3A2) or SLC7A2 or SLC7A5 or SLC36A1 or SLC7A1 or SLC43A1 or SLC7A7 or SLC7A3 or SLC43A2
   Evidence: PMID 12930836, 16288981, 911815, 10049700, 10574970, 11389679, 11557028, 11564694, 12824232, 14574404 Closed in the default model.

663. MAR05310
   glutamine [extracellular] + H+ [cytosol] + 2 Na+ [extracellular] -> glutamine [cytosol] + H+ [extracellular] + 2 Na+ [cytosol]
   Genes: SLC38A5 or SLC38A3 Closed in the default model.

664. MAR05487
   glutamine [cytosol] + serine [extracellular] <-> glutamine [extracellular] + serine [cytosol]
   Genes: SLC7A5 or SLC7A10 or SLC3A2
   Evidence: PMID 14770309, 14770310

665. MAR05492
   cysteine [cytosol] + glutamine [extracellular] -> cysteine [extracellular] + glutamine [cytosol]
   Genes: (SLC7A10 and SLC3A2) or (SLC7A5 and SLC3A2)
   Evidence: PMID 14770309, 14770310 Closed in the default model.

666. MAR05084
   cysteine [extracellular] -> cysteine [cytosol]
   Genes: (SLC7A8 and SLC3A2) or SLC7A2 or SLC7A5 or SLC36A1 or SLC7A10 or SLC7A1 or SLC43A1 or SLC7A7 or SLC7A3 or SLC43A2
   Evidence: PMID 12930836, 16288981, 911815, 10049700, 10574970, 11389679, 11557028, 11564694, 12824232, 14574404 Closed in the default model.

667. MAR05465
   cysteine [cytosol] + glycine [extracellular] <-> cysteine [extracellular] + glycine [cytosol]
   Genes: (SLC7A8 and SLC3A2) or SLC7A5
   Evidence: PMID 14770309, 14770310

668. MAR05525
   cysteine [cytosol] + tryptophan [extracellular] <-> cysteine [extracellular] + tryptophan [cytosol]
   Genes: SLC7A5
   Evidence: PMID 14770309, 14770310

669. MAR05550
   cysteine [extracellular] + leucine [cytosol] -> cysteine [cytosol] + leucine [extracellular]
   Genes: SLC7A9 and SLC3A1
   Evidence: PMID 14770309, 14770310 Closed in the default model.

670. MAR05504
   cysteine [cytosol] + serine [extracellular] -> cysteine [extracellular] + serine [cytosol]
   Genes: SLC7A5
   Evidence: PMID 14770309, 14770310 Closed in the default model.

671. MAR05552
   asparagine [cytosol] + cysteine [extracellular] -> asparagine [extracellular] + cysteine [cytosol]
   Genes: SLC7A5
   Evidence: PMID 14770309, 14770310 Closed in the default model.

672. MAR05088
   asparagine [extracellular] -> asparagine [cytosol]
   Genes: (SLC7A8 and SLC3A2) or SLC7A2 or SLC7A5 or SLC36A1 or SLC7A1 or SLC43A1 or SLC7A7 or SLC7A3 or SLC43A2
   Evidence: PMID 12930836, 16288981, 911815, 10049700, 10574970, 11389679, 11557028, 11564694, 12824232, 14574404 Closed in the default model.

673. MAR05468
   asparagine [cytosol] + glycine [extracellular] -> asparagine [extracellular] + glycine [cytosol]
   Genes: SLC7A5
   Evidence: PMID 14770309, 14770310 Closed in the default model.

674. MAR05311
   asparagine [extracellular] + Na+ [extracellular] -> asparagine [cytosol] + Na+ [cytosol]
   Genes: SLC6A15 or SLC38A1 or SLC38A2 or SLC38A4 or SLC6A14
   Evidence: PMID 12845534, 10823827, 11452978, 15632147 Closed in the default model.

675. MAR05495
   asparagine [cytosol] + glutamine [extracellular] -> asparagine [extracellular] + glutamine [cytosol]
   Genes: SLC7A5
   Evidence: PMID 14770309, 14770310 Closed in the default model.

676. MAR05313
   asparagine [extracellular] + H+ [cytosol] + 2 Na+ [extracellular] -> asparagine [cytosol] + H+ [extracellular] + 2 Na+ [cytosol]
   Genes: SLC38A5 or SLC38A3 Closed in the default model.

677. MAR05507
   asparagine [cytosol] + serine [extracellular] -> asparagine [extracellular] + serine [cytosol]
   Genes: SLC7A5
   Evidence: PMID 14770309, 14770310 Closed in the default model.

678. MAR05752
   asparagine [extracellular] + glycine [cytosol] + Na+ [extracellular] -> asparagine [cytosol] + glycine [extracellular] + Na+ [cytosol]
   Genes: SLC7A6
   Evidence: PMID 14770309, 14770310 Closed in the default model.

679. MAR05518
   asparagine [cytosol] + methionine [extracellular] -> asparagine [extracellular] + methionine [cytosol]
   Genes: SLC7A5
   Evidence: PMID 14770309, 14770310 Closed in the default model.

680. MAR05754
   asparagine [extracellular] + glutamine [cytosol] + Na+ [extracellular] -> asparagine [cytosol] + glutamine [extracellular] + Na+ [cytosol]
   Genes: SLC7A6 or SLC1A5
   Evidence: PMID 14770309, 14770310

681. MAR05528
   asparagine [cytosol] + tryptophan [extracellular] -> asparagine [extracellular] + tryptophan [cytosol]
   Genes: SLC7A5 or ABCA1
   Evidence: PMID 14770309, 14770310 Closed in the default model.

682. MAR05755
   asparagine [extracellular] + Na+ [extracellular] + serine [cytosol] -> asparagine [cytosol] + Na+ [cytosol] + serine [extracellular]
   Genes: SLC7A6 or SLC1A5
   Evidence: PMID 14770309, 14770310

683. MAR05537
   asparagine [cytosol] + phenylalanine [extracellular] -> asparagine [extracellular] + phenylalanine [cytosol]
   Genes: SLC7A5 or ABCA1
   Evidence: PMID 14770309, 14770310 Closed in the default model.

684. MAR05756
   asparagine [extracellular] + methionine [cytosol] + Na+ [extracellular] -> asparagine [cytosol] + methionine [extracellular] + Na+ [cytosol]
   Genes: SLC7A6
   Evidence: PMID 14770309, 14770310 Closed in the default model.

685. MAR05545
   asparagine [cytosol] + tyrosine [extracellular] -> asparagine [extracellular] + tyrosine [cytosol]
   Genes: SLC7A5
   Evidence: PMID 14770309, 14770310 Closed in the default model.

686. MAR05757
   asparagine [extracellular] + Na+ [extracellular] + tryptophan [cytosol] -> asparagine [cytosol] + Na+ [cytosol] + tryptophan [extracellular]
   Genes: SLC7A6
   Evidence: PMID 14770309, 14770310 Closed in the default model.

687. MAR05558
   asparagine [cytosol] + leucine [extracellular] -> asparagine [extracellular] + leucine [cytosol]
   Genes: SLC7A5
   Evidence: PMID 14770309, 14770310 Closed in the default model.

688. MAR05758
   asparagine [extracellular] + Na+ [extracellular] + phenylalanine [cytosol] -> asparagine [cytosol] + Na+ [cytosol] + phenylalanine [extracellular]
   Genes: SLC7A6
   Evidence: PMID 14770309, 14770310 Closed in the default model.

689. MAR05563
   asparagine [cytosol] + proline [extracellular] -> asparagine [extracellular] + proline [cytosol]
   Genes: SLC7A5
   Evidence: PMID 14770309, 14770310 Closed in the default model.

690. MAR05759
   asparagine [extracellular] + Na+ [extracellular] + tyrosine [cytosol] -> asparagine [cytosol] + Na+ [cytosol] + tyrosine [extracellular]
   Genes: SLC7A6
   Evidence: PMID 14770309, 14770310 Closed in the default model.

691. MAR05568
   asparagine [cytosol] + valine [extracellular] -> asparagine [extracellular] + valine [cytosol]
   Genes: SLC7A5
   Evidence: PMID 14770309, 14770310 Closed in the default model.

692. MAR05760
   asparagine [extracellular] + cysteine [cytosol] + Na+ [extracellular] -> asparagine [cytosol] + cysteine [extracellular] + Na+ [cytosol]
   Genes: SLC7A6 or SLC1A5
   Evidence: PMID 14770309, 14770310

693. MAR05569
   asparagine [cytosol] + threonine [extracellular] -> asparagine [extracellular] + threonine [cytosol]
   Genes: SLC7A5
   Evidence: PMID 14770309, 14770310 Closed in the default model.

694. MAR05761
   asparagine [extracellular] + leucine [cytosol] + Na+ [extracellular] -> asparagine [cytosol] + leucine [extracellular] + Na+ [cytosol]
   Genes: SLC7A6
   Evidence: PMID 14770309, 14770310 Closed in the default model.

695. MAR05570
   asparagine [cytosol] + homoserine [extracellular] -> asparagine [extracellular] + homoserine [cytosol]
   Genes: SLC7A5
   Evidence: PMID 14770309, 14770310 Closed in the default model.

696. MAR05762
   asparagine [extracellular] + Na+ [extracellular] + proline [cytosol] -> asparagine [cytosol] + Na+ [cytosol] + proline [extracellular]
   Genes: SLC7A6
   Evidence: PMID 14770309, 14770310 Closed in the default model.

697. MAR05571
   asparagine [cytosol] + isoleucine [extracellular] -> asparagine [extracellular] + isoleucine [cytosol]
   Genes: SLC7A5
   Evidence: PMID 14770309, 14770310 Closed in the default model.

698. MAR05763
   asparagine [extracellular] + Na+ [extracellular] + valine [cytosol] -> asparagine [cytosol] + Na+ [cytosol] + valine [extracellular]
   Genes: SLC7A6
   Evidence: PMID 14770309, 14770310 Closed in the default model.

699. MAR05597
   asparagine [cytosol] + glycine [extracellular] + Na+ [extracellular] -> asparagine [extracellular] + glycine [cytosol] + Na+ [cytosol]
   Genes: SLC7A6 or SLC7A5
   Evidence: PMID 14770309, 14770310 Closed in the default model.

700. MAR05764
   asparagine [extracellular] + Na+ [extracellular] + threonine [cytosol] -> asparagine [cytosol] + Na+ [cytosol] + threonine [extracellular]
   Genes: SLC7A6 or SLC1A5
   Evidence: PMID 14770309, 14770310

701. MAR05627
   asparagine [cytosol] + glutamine [extracellular] + Na+ [extracellular] -> asparagine [extracellular] + glutamine [cytosol] + Na+ [cytosol]
   Genes: SLC7A6 or SLC1A5
   Evidence: PMID 14770309, 14770310

702. MAR05765
   asparagine [extracellular] + homoserine [cytosol] + Na+ [extracellular] -> asparagine [cytosol] + homoserine [extracellular] + Na+ [cytosol]
   Genes: SLC7A6
   Evidence: PMID 14770309, 14770310 Closed in the default model.

703. MAR05642
   asparagine [cytosol] + Na+ [extracellular] + serine [extracellular] -> asparagine [extracellular] + Na+ [cytosol] + serine [cytosol]
   Genes: SLC7A6 or SLC1A5
   Evidence: PMID 14770309, 14770310

704. MAR05766
   asparagine [extracellular] + isoleucine [cytosol] + Na+ [extracellular] -> asparagine [cytosol] + isoleucine [extracellular] + Na+ [cytosol]
   Genes: SLC7A6
   Evidence: PMID 14770309, 14770310 Closed in the default model.

705. MAR05657
   asparagine [cytosol] + methionine [extracellular] + Na+ [extracellular] -> asparagine [extracellular] + methionine [cytosol] + Na+ [cytosol]
   Genes: SLC7A6 or SLC7A5
   Evidence: PMID 14770309, 14770310 Closed in the default model.

706. MAR05882
   asparagine [extracellular] + lysine [cytosol] + Na+ [extracellular] -> asparagine [cytosol] + lysine [extracellular] + Na+ [cytosol]
   Genes: SLC7A6
   Evidence: PMID 14770309, 14770310 Closed in the default model.

707. MAR05672
   asparagine [cytosol] + Na+ [extracellular] + tryptophan [extracellular] -> asparagine [extracellular] + Na+ [cytosol] + tryptophan [cytosol]
   Genes: SLC7A6 or SLC7A5
   Evidence: PMID 14770309, 14770310 Closed in the default model.

708. MAR05883
   arginine [cytosol] + asparagine [extracellular] + Na+ [extracellular] -> arginine [extracellular] + asparagine [cytosol] + Na+ [cytosol]
   Genes: SLC7A6
   Evidence: PMID 14770309, 14770310 Closed in the default model.

709. MAR05068
   arginine [extracellular] -> arginine [cytosol]
   Genes: SLC7A2 or SLC38A4 or SLC7A1 or SLC7A3
   Evidence: PMID 17466261, 7718542, 10049700, 10072483, 10391915, 10574970, 11004451, 11311135, 11389679, 11557028, 11564694, 11742812, 11827462, 12117417, 12824232, 14574404, 14770310, 7690540, 9751058, 9759917, 12883891, 16288981, 1904693, 4424190, 6432599, 9868191, 15465786, 16082501 Closed in the default model.

710. MAR05578
   arginine [cytosol] + lysine [extracellular] <-> arginine [extracellular] + lysine [cytosol]
   Genes: SLC7A6 or SLC7A5 or SLC3A2
   Evidence: PMID 14770309, 14770310

711. MAR05923
   arginine [extracellular] + glycine [cytosol] -> arginine [cytosol] + glycine [extracellular]
   Genes: SLC7A9 and SLC7A6 and SLC3A1
   Evidence: PMID 14770309, 14770310 Closed in the default model.

712. MAR05582
   arginine [cytosol] + ornithine [extracellular] -> arginine [extracellular] + ornithine [cytosol]
   Genes: SLC7A6 or SLC7A5
   Evidence: PMID 14770309, 14770310 Closed in the default model.

713. MAR05924
   alanine [cytosol] + arginine [extracellular] -> alanine [extracellular] + arginine [cytosol]
   Genes: SLC7A9 and SLC7A6 and SLC3A1
   Evidence: PMID 14770309, 14770310 Closed in the default model.

714. MAR05583
   arginine [cytosol] + histidine [extracellular] -> arginine [extracellular] + histidine [cytosol]
   Genes: SLC7A6 or SLC7A5
   Evidence: PMID 14770309, 14770310 Closed in the default model.

715. MAR05925
   arginine [extracellular] + glutamine [cytosol] -> arginine [cytosol] + glutamine [extracellular]
   Genes: SLC7A9 and SLC7A6 and SLC3A1
   Evidence: PMID 14770309, 14770310 Closed in the default model.

716. MAR05584
   arginine [cytosol] + citrulline [extracellular] -> arginine [extracellular] + citrulline [cytosol]
   Genes: SLC7A6 or SLC7A5
   Evidence: PMID 14770309, 14770310 Closed in the default model.

717. MAR05926
   arginine [extracellular] + serine [cytosol] -> arginine [cytosol] + serine [extracellular]
   Genes: SLC7A9 and SLC7A6 and SLC3A1
   Evidence: PMID 14770309, 14770310 Closed in the default model.

718. MAR05828
   arginine [cytosol] + glycine [extracellular] + Na+ [extracellular] -> arginine [extracellular] + glycine [cytosol] + Na+ [cytosol]
   Genes: SLC7A6
   Evidence: PMID 14770309, 14770310 Closed in the default model.

719. MAR05927
   arginine [extracellular] + methionine [cytosol] -> arginine [cytosol] + methionine [extracellular]
   Genes: SLC7A9 and SLC7A6 and SLC3A1
   Evidence: PMID 14770309, 14770310 Closed in the default model.

720. MAR05838
   arginine [cytosol] + glutamine [extracellular] + Na+ [extracellular] -> arginine [extracellular] + glutamine [cytosol] + Na+ [cytosol]
   Genes: SLC7A6
   Evidence: PMID 14770309, 14770310 Closed in the default model.

721. MAR05928
   arginine [extracellular] + tryptophan [cytosol] -> arginine [cytosol] + tryptophan [extracellular]
   Genes: SLC7A9 and SLC7A6 and SLC3A1
   Evidence: PMID 14770309, 14770310 Closed in the default model.

722. MAR05843
   arginine [cytosol] + Na+ [extracellular] + serine [extracellular] -> arginine [extracellular] + Na+ [cytosol] + serine [cytosol]
   Genes: SLC7A6
   Evidence: PMID 14770309, 14770310 Closed in the default model.

723. MAR05929
   arginine [extracellular] + phenylalanine [cytosol] -> arginine [cytosol] + phenylalanine [extracellular]
   Genes: SLC7A9 and SLC7A6 and SLC3A1
   Evidence: PMID 14770309, 14770310 Closed in the default model.

724. MAR05848
   arginine [cytosol] + methionine [extracellular] + Na+ [extracellular] -> arginine [extracellular] + methionine [cytosol] + Na+ [cytosol]
   Genes: SLC7A6
   Evidence: PMID 14770309, 14770310 Closed in the default model.

725. MAR05930
   arginine [extracellular] + tyrosine [cytosol] -> arginine [cytosol] + tyrosine [extracellular]
   Genes: SLC7A9 and SLC7A6 and SLC3A1
   Evidence: PMID 14770309, 14770310 Closed in the default model.

726. MAR05853
   arginine [cytosol] + Na+ [extracellular] + tryptophan [extracellular] -> arginine [extracellular] + Na+ [cytosol] + tryptophan [cytosol]
   Genes: SLC7A6
   Evidence: PMID 14770309, 14770310 Closed in the default model.

727. MAR05931
   arginine [extracellular] + cysteine [cytosol] -> arginine [cytosol] + cysteine [extracellular]
   Genes: SLC7A9 and SLC7A6 and SLC3A1
   Evidence: PMID 14770309, 14770310 Closed in the default model.

728. MAR05858
   arginine [cytosol] + Na+ [extracellular] + phenylalanine [extracellular] -> arginine [extracellular] + Na+ [cytosol] + phenylalanine [cytosol]
   Genes: SLC7A6
   Evidence: PMID 14770309, 14770310 Closed in the default model.

729. MAR05932
   arginine [extracellular] + leucine [cytosol] -> arginine [cytosol] + leucine [extracellular]
   Genes: SLC7A9 and SLC7A6 and SLC3A1
   Evidence: PMID 14770309, 14770310 Closed in the default model.

730. MAR05863
   arginine [cytosol] + Na+ [extracellular] + tyrosine [extracellular] -> arginine [extracellular] + Na+ [cytosol] + tyrosine [cytosol]
   Genes: SLC7A6
   Evidence: PMID 14770309, 14770310 Closed in the default model.

731. MAR05933
   arginine [extracellular] + proline [cytosol] -> arginine [cytosol] + proline [extracellular]
   Genes: SLC7A9 and SLC7A6 and SLC3A1
   Evidence: PMID 14770309, 14770310 Closed in the default model.

732. MAR05868
   arginine [cytosol] + cysteine [extracellular] + Na+ [extracellular] -> arginine [extracellular] + cysteine [cytosol] + Na+ [cytosol]
   Genes: SLC7A6
   Evidence: PMID 14770309, 14770310 Closed in the default model.

733. MAR05934
   arginine [extracellular] + asparagine [cytosol] -> arginine [cytosol] + asparagine [extracellular]
   Genes: SLC7A9 and SLC7A6 and SLC3A1
   Evidence: PMID 14770309, 14770310

734. MAR05873
   arginine [cytosol] + leucine [extracellular] + Na+ [extracellular] -> arginine [extracellular] + leucine [cytosol] + Na+ [cytosol]
   Genes: SLC7A6 or SLC7A7 or SLC3A2
   Evidence: PMID 14770309, 14770310 Closed in the default model.

735. MAR05935
   arginine [extracellular] + valine [cytosol] -> arginine [cytosol] + valine [extracellular]
   Genes: SLC7A9 and SLC7A6 and SLC3A1
   Evidence: PMID 14770309, 14770310 Closed in the default model.

736. MAR05878
   arginine [cytosol] + Na+ [extracellular] + proline [extracellular] -> arginine [extracellular] + Na+ [cytosol] + proline [cytosol]
   Genes: SLC7A6
   Evidence: PMID 14770309, 14770310 Closed in the default model.

737. MAR05936
   arginine [extracellular] + threonine [cytosol] -> arginine [cytosol] + threonine [extracellular]
   Genes: SLC7A9 and SLC7A6 and SLC3A1
   Evidence: PMID 14770309, 14770310 Closed in the default model.

738. MAR05888
   arginine [cytosol] + Na+ [extracellular] + valine [extracellular] -> arginine [extracellular] + Na+ [cytosol] + valine [cytosol]
   Genes: SLC7A6
   Evidence: PMID 14770309, 14770310 Closed in the default model.

739. MAR05937
   arginine [extracellular] + homoserine [cytosol] -> arginine [cytosol] + homoserine [extracellular]
   Genes: SLC7A9 and SLC7A6 and SLC3A1
   Evidence: PMID 14770309, 14770310 Closed in the default model.

740. MAR05893
   arginine [cytosol] + Na+ [extracellular] + threonine [extracellular] -> arginine [extracellular] + Na+ [cytosol] + threonine [cytosol]
   Genes: SLC7A6
   Evidence: PMID 14770309, 14770310 Closed in the default model.

741. MAR05938
   arginine [extracellular] + isoleucine [cytosol] -> arginine [cytosol] + isoleucine [extracellular]
   Genes: SLC7A9 and SLC7A6 and SLC3A1
   Evidence: PMID 14770309, 14770310 Closed in the default model.

742. MAR05898
   arginine [cytosol] + homoserine [extracellular] + Na+ [extracellular] -> arginine [extracellular] + homoserine [cytosol] + Na+ [cytosol]
   Genes: SLC7A6
   Evidence: PMID 14770309, 14770310 Closed in the default model.

743. MAR08629
   arginine [extracellular] + Na+ [extracellular] -> arginine [cytosol] + Na+ [cytosol]
   Genes: SLC6A14 Closed in the default model.

744. MAR05903
   arginine [cytosol] + isoleucine [extracellular] + Na+ [extracellular] -> arginine [extracellular] + isoleucine [cytosol] + Na+ [cytosol]
   Genes: SLC7A6
   Evidence: PMID 14770309, 14770310 Closed in the default model.

745. MAR09592
   arginine [extracellular] + chloride [extracellular] + 2 Na+ [extracellular] -> arginine [cytosol] + chloride [cytosol] + 2 Na+ [cytosol]
   Genes: SLC6A9 or SLC6A14 Closed in the default model.

746. MAR06299
   arginine [cytosol] + lysine [mitochondria] + H+ [inner mitochondria] -> arginine [mitochondria] + H+ [mitochondria] + lysine [cytosol]
   Genes: SLC25A2
   Evidence: PMID 14598172 Closed in the default model.

747. MAR06300
   arginine [mitochondria] + lysine [cytosol] + H+ [inner mitochondria] -> arginine [cytosol] + H+ [mitochondria] + lysine [mitochondria]
   Genes: SLC25A2
   Evidence: PMID 14598172 Closed in the default model.

748. MAR06308
   arginine [cytosol] + ornithine [mitochondria] + H+ [inner mitochondria] -> arginine [mitochondria] + H+ [mitochondria] + ornithine [cytosol]
   Genes: SLC25A15 or SLC25A2
   Evidence: PMID 14598172

749. MAR06307
   arginine [mitochondria] + ornithine [cytosol] + H+ [inner mitochondria] -> arginine [cytosol] + H+ [mitochondria] + ornithine [mitochondria]
   Genes: SLC25A15 or SLC25A2
   Evidence: PMID 14598172 Closed in the default model.

750. MAR06310
   arginine [cytosol] + histidine [mitochondria] + H+ [inner mitochondria] -> arginine [mitochondria] + H+ [mitochondria] + histidine [cytosol]
   Genes: SLC25A2
   Evidence: PMID 14598172 Closed in the default model.

751. MAR06309
   arginine [mitochondria] + H+ [cytosol] + histidine [cytosol] -> arginine [cytosol] + H+ [mitochondria] + histidine [mitochondria]
   Genes: SLC25A2
   Evidence: PMID 14598172 Closed in the default model.

752. MAR06312
   arginine [cytosol] + citrulline [mitochondria] + H+ [inner mitochondria] -> arginine [mitochondria] + citrulline [cytosol] + H+ [mitochondria]
   Genes: SLC25A2
   Evidence: PMID 14598172 Closed in the default model.

753. MAR06311
   arginine [mitochondria] + citrulline [cytosol] + H+ [cytosol] -> arginine [cytosol] + citrulline [mitochondria] + H+ [mitochondria]
   Genes: SLC25A2
   Evidence: PMID 14598172 Closed in the default model.

754. MAR06323
   arginine [cytosol] + H+ [inner mitochondria] -> arginine [mitochondria] + H+ [mitochondria]
   Genes: SLC25A15 or SLC25A2
   Evidence: PMID 14598172, 18406340 Closed in the default model.

755. MAR06324
   arginine [mitochondria] + H+ [cytosol] -> arginine [cytosol] + H+ [mitochondria]
   Genes: SLC25A15 or SLC25A2
   Evidence: PMID 14598172, 8132483 Closed in the default model.

756. Arginine Mitochondrial Transport via Ornithine Carrier (MAR00079), EC 4.3.2.1
   arginine [cytosol] + H+ [mitochondria] -> arginine [mitochondria] + H+ [cytosol]
   Genes: SLC25A15 or SLC25A2
   Evidence: PMID 14598172 Closed in the default model.

757. Transport of Glutamine by Y+Lat1 Or Y+Lat2 with Symporter of H (MAR06897)
   arginine [cytosol] + glutamine [extracellular] + H+ [extracellular] -> arginine [extracellular] + glutamine [cytosol] + H+ [cytosol]
   Genes: (SLC7A6 and SLC3A2) or (SLC7A7 and SLC3A2)
   Evidence: PMID 11546643, 18195088

758. Arginine Transport by B0At3 (MAR09871)
   arginine [extracellular] + chloride [extracellular] + Na+ [extracellular] -> arginine [cytosol] + chloride [cytosol] + Na+ [cytosol]
   Genes: CLTRN and SLC6A18 Closed in the default model.

759. Transport of L-Histidine by Y+Lat1 Or Y+Lat2 Transporters (MAR07102)
   arginine [cytosol] + histidine [extracellular] + Na+ [extracellular] -> arginine [extracellular] + histidine [cytosol] + Na+ [cytosol]
   Genes: (SLC7A6 and SLC3A2) or (SLC7A7 and SLC3A2)
   Evidence: PMID 11546643, 18195088

760. Putrescine Export via Putrescine/Arginine Exchanger (MAR11804), EC 3.6.3.44
   arginine [extracellular] + putrescine [cytosol] -> arginine [cytosol] + putrescine [extracellular]
   Genes: SLC7A7 and SLC3A2

761. Transport of Histidine by Y+Lat1 Or Y+Lat2 with Symporter of H (MAR07105)
   arginine [cytosol] + H+ [extracellular] + histidine [extracellular] -> arginine [extracellular] + H+ [cytosol] + histidine [cytosol]
   Genes: (SLC7A6 and SLC3A2) or (SLC7A7 and SLC3A2)
   Evidence: PMID 11546643, 18195088

762. Transport by Y+Lat-2 into Extracellular Space (MAR11810)
   arginine [extracellular] + N1-acetylspermidine [cytosol] -> arginine [cytosol] + N1-acetylspermidine [extracellular]
   Genes: SLC7A6 and SLC3A2
   Evidence: PMID 18660501

763. Transport of Leucine by Y+Lat1 Or Y+Lat2 with Symporter of H (MAR07151)
   arginine [cytosol] + H+ [extracellular] + leucine [extracellular] -> arginine [extracellular] + H+ [cytosol] + leucine [cytosol]
   Genes: (SLC7A6 and SLC3A2) or (SLC7A7 and SLC3A2)
   Evidence: PMID 11546643, 18195088

764. MAR05085
   leucine [cytosol] -> leucine [extracellular]
   Genes: (SLC7A8 and SLC3A2) or SLC7A2 or SLC7A5 or SLC36A1 or SLC7A1 or SLC43A1 or SLC7A7 or SLC7A3 or SLC43A2
   Evidence: PMID 12930836, 16288981, 911815, 10049700, 10574970, 11389679, 11557028, 11564694, 12824232, 14574404 Closed in the default model.

765. MAR05315
   leucine [extracellular] + Na+ [extracellular] -> leucine [cytosol] + Na+ [cytosol]
   Genes: SLC7A2 or SLC6A15 or SLC38A1 or SLC38A2 or SLC38A4 or SLC7A1 or SLC7A3 or SLC3A2 or SLC6A19 or SLC6A14
   Evidence: PMID 12930836, 17322374 Closed in the default model.

766. MAR05505
   leucine [cytosol] + serine [extracellular] -> leucine [extracellular] + serine [cytosol]
   Genes: SLC7A5
   Evidence: PMID 14770309, 14770310 Closed in the default model.

767. MAR05466
   glycine [cytosol] + leucine [extracellular] -> glycine [extracellular] + leucine [cytosol]
   Genes: SLC7A5
   Evidence: PMID 14770309, 14770310 Closed in the default model.

768. MAR05470
   glycine [cytosol] + threonine [extracellular] <-> glycine [extracellular] + threonine [cytosol]
   Genes: SLC7A5 or SLC7A10 or SLC3A2
   Evidence: PMID 14770309, 14770310

769. MAR05588
   glutamine [cytosol] + glycine [extracellular] + Na+ [extracellular] -> glutamine [extracellular] + glycine [cytosol] + Na+ [cytosol]
   Genes: SLC7A6 or SLC7A5
   Evidence: PMID 14770309, 14770310 Closed in the default model.

770. MAR05497
   glutamine [cytosol] + threonine [extracellular] <-> glutamine [extracellular] + threonine [cytosol]
   Genes: SLC7A5 or SLC7A10 or SLC3A2
   Evidence: PMID 14770309, 14770310

771. MAR05617
   glutamine [extracellular] + glycine [cytosol] + Na+ [extracellular] -> glutamine [cytosol] + glycine [extracellular] + Na+ [cytosol]
   Genes: SLC7A6 or SLC7A5
   Evidence: PMID 14770309, 14770310 Closed in the default model.

772. MAR05488
   glutamine [cytosol] + methionine [extracellular] -> glutamine [extracellular] + methionine [cytosol]
   Genes: SLC7A5
   Evidence: PMID 14770309, 14770310 Closed in the default model.

773. MAR05619
   glutamine [extracellular] + Na+ [extracellular] + serine [cytosol] -> glutamine [cytosol] + Na+ [cytosol] + serine [extracellular]
   Genes: SLC7A6 or SLC1A5
   Evidence: PMID 14770309, 14770310

774. MAR05489
   glutamine [cytosol] + tryptophan [extracellular] -> glutamine [extracellular] + tryptophan [cytosol]
   Genes: SLC7A5
   Evidence: PMID 14770309, 14770310 Closed in the default model.

775. MAR05620
   glutamine [extracellular] + methionine [cytosol] + Na+ [extracellular] -> glutamine [cytosol] + methionine [extracellular] + Na+ [cytosol]
   Genes: SLC7A6 or SLC7A5
   Evidence: PMID 14770309, 14770310 Closed in the default model.

776. MAR05490
   glutamine [cytosol] + phenylalanine [extracellular] -> glutamine [extracellular] + phenylalanine [cytosol]
   Genes: SLC7A5
   Evidence: PMID 14770309, 14770310 Closed in the default model.

777. MAR05621
   glutamine [extracellular] + Na+ [extracellular] + tryptophan [cytosol] -> glutamine [cytosol] + Na+ [cytosol] + tryptophan [extracellular]
   Genes: SLC7A6 or SLC7A5
   Evidence: PMID 14770309, 14770310 Closed in the default model.

778. MAR05491
   glutamine [cytosol] + tyrosine [extracellular] -> glutamine [extracellular] + tyrosine [cytosol]
   Genes: SLC7A5
   Evidence: PMID 14770309, 14770310 Closed in the default model.

779. MAR05622
   glutamine [extracellular] + Na+ [extracellular] + phenylalanine [cytosol] -> glutamine [cytosol] + Na+ [cytosol] + phenylalanine [extracellular]
   Genes: SLC7A6 or SLC7A5
   Evidence: PMID 14770309, 14770310 Closed in the default model.